Murein Recycling in Achromobacter xylosoxidans
Subsystem of Achromobacter xylosoxidans PCF1_G1387 (cristalzucsd/Achromobacter_xylosoxidans), a genome-scale metabolic model of Achromobacter xylosoxidans. It holds 32 reactions and 25 genes.
The model file names no subsystems; reactions are grouped by the subsystem or pathway that their identifiers have in BiGG, VMH, KEGG or MetaCyc, so a group may be only a fragment of its pathway.

- H2O + Two disacharide linked murein units, pentapeptide crosslinked tetrapeptide (A2pm->D-ala) (middle of chain) → Two linked disacharide pentapeptide and tetrapeptide murein units (uncrosslinked, middle of chain) in the periplasm. Murein D,D-endopeptidase (murein5px4p) (periplasm), encoded by fig|222.276.peg.929 or fig|222.276.peg.5236 or fig|222.276.peg.2643 or fig|222.276.peg.3928. MetaNetX MNXR101436.
- H2O + Three disacharide linked murein units (tetrapeptide crosslinked tetrapeptide (A2pm->D-ala) & tetrapeptide corsslinked tetrapeptide (A2pm->D-ala)) (middle of chain) → Three disacharide linked murein units (tetrapeptide crosslinked tetrapeptide (A2pm->D-ala), one uncrosslinked tetrapaptide) (middle of chain) in the periplasm. Murein D,D-endopeptidase (murein4px4px4p) (periplasm), encoded by fig|222.276.peg.929 or fig|222.276.peg.5236 or fig|222.276.peg.2643 or fig|222.276.peg.3928. MetaNetX MNXR143211.
- Three disacharide linked murein units (tetrapeptide crosslinked tetrapeptide (A2pm->D-ala), one uncrosslinked tetrapaptide) (middle of chain) → N-Acetyl-D-glucosamine(anhydrous)N-Acetylmuramyl-tetrapeptide + Two disacharide linked murein units, tetrapeptide corsslinked tetrapeptide (A2pm->D-ala) (middle of chain) in the periplasm. Murein lytic transglycosylase (murein4px4p4p) (periplasm), encoded by fig|222.276.peg.3243 or fig|222.276.peg.1439 or fig|222.276.peg.2503 or fig|222.276.peg.3397. MetaNetX MNXR143248.
- H+ [periplasm] + N-Acetyl-D-glucosamine(anhydrous)N-Acetylmuramyl-tetrapeptide [periplasm] → H+ [cytoplasm] + N-Acetyl-D-glucosamine(anhydrous)N-Acetylmuramyl-tetrapeptide [cytoplasm]. GlcNAc-anhMurNAc tetrapeptide transport in via proton symport (periplasm), encoded by fig|222.276.peg.3512. MetaNetX MNXR95549.
- N-Acetyl-D-glucosamine(anhydrous)N-Acetylmuramyl-tetrapeptide + H2O → N-Acetyl-D-glucosamine(anhydrous)N-Acetylmuramyl-tripeptide + D-Alanine in the cytoplasm. N-Acetyl-D-glucosamine(anhydrous)N-Acetylmuramyl-tetrapeptide L,D-carboxypeptidase, encoded by fig|222.276.peg.856. MetaNetX MNXR95547.
- N-Acetyl-D-glucosamine(anhydrous)N-Acetylmuramyl-tripeptide + H2O → 1,6-anhydrous-N-Acetylmuramyl-tripeptide + N-Acetyl-D-glucosamine in the cytoplasm. N-Acetyl-D-glucosamine(anhydrous)N-Acetylmuramyl-tripeptide beta -1,4-N-acetylglucosaminidase, encoded by fig|222.276.peg.5407. MetaNetX MNXR95544.
- 1,6-anhydrous-N-Acetylmuramyl-tripeptide + H2O → 1,6-anhydrous-N-Acetylmuramate + L-alanine-D-glutamate-meso-2,6-diaminoheptanedioate in the cytoplasm. Anhydrous-N-Acetylmuramyl-tripeptide amidase, encoded by fig|222.276.peg.4595. MetaNetX MNXR95792.
- UDP-N-acetylmuramate + ATP + L-alanine-D-glutamate-meso-2,6-diaminoheptanedioate → H+ + ADP + Phosphate + UDP-N-acetylmuramoyl-L-alanyl-D-gamma-glutamyl-meso-2,6-diaminopimelate in the cytoplasm. UDP-N-acetylmuramate:L-alanyl-gamma-D-glutamyl-meso-diaminopimelate ligase, encoded by fig|222.276.peg.3372. MetaNetX MNXR143440.
- H2O + L-alanine-D-glutamate-meso-2,6-diaminoheptanedioate → Meso-2,6-Diaminoheptanedioate + L-alanine-D-glutamate in the cytoplasm. L-alanyl-gamma-D-glutamyl-meso-diaminopimelate hydrolase, encoded by fig|222.276.peg.1260. MetaNetX MNXR101002.
- ATP + H2O + 1,6-anhydrous-N-Acetylmuramate → H+ + N-acetylmuramate 6-phosphate + ADP in the cytoplasm. 1,6-anhydrous-N-Acetylmuramate kinase, encoded by fig|222.276.peg.3325. MetaNetX MNXR95840.
- N-Acetyl-D-glucosamine(anhydrous)N-Acetylmuramyl-tripeptide + H2O → N-Acetyl-D-glucosamine(anhydrous)N-Acetylmuramic acid + L-alanine-D-glutamate-meso-2,6-diaminoheptanedioate in the cytoplasm. N-Acetyl-D-glucosamine(anhydrous)N-Acetylmuramyl-tripeptide amidase, encoded by fig|222.276.peg.4595. MetaNetX MNXR95543.
- N-Acetyl-D-glucosamine(anhydrous)N-Acetylmuramic acid + H2O → N-Acetyl-D-glucosamine + 1,6-anhydrous-N-Acetylmuramate in the cytoplasm. N-Acetyl-D-glucosamine(anhydrous)N-Acetylmuramyl beta -1,4-N-acetylglucosaminidase, encoded by fig|222.276.peg.5407. MetaNetX MNXR95550.
- N-Acetyl-D-glucosamine(anhydrous)N-Acetylmuramyl-tetrapeptide + H2O → N-Acetyl-D-glucosamine + 1,6-anhydrous-N-Acetylmuramyl-tetrapeptide in the cytoplasm. N-Acetyl-D-glucosamine(anhydrous)N-Acetylmuramyl-tetrapeptide beta -1,4-N-acetylglucosaminidase, encoded by fig|222.276.peg.5407. MetaNetX MNXR95548.
- 1,6-anhydrous-N-Acetylmuramyl-tetrapeptide + H2O → 1,6-anhydrous-N-Acetylmuramyl-tripeptide + D-Alanine in the cytoplasm. Anhydrous-N-Acetylmuramyl-tetrapeptide L,D-carboxypeptidase, encoded by fig|222.276.peg.856. MetaNetX MNXR95794.
- 1,6-anhydrous-N-Acetylmuramyl-tetrapeptide + H2O → L-alanine-D-glutamate-meso-2,6-diaminoheptanedioate-D-alanine + 1,6-anhydrous-N-Acetylmuramate in the cytoplasm. Anhydrous-N-Acetylmuramyl-tetrapeptide amidase, encoded by fig|222.276.peg.4595. MetaNetX MNXR95793.
- L-alanine-D-glutamate-meso-2,6-diaminoheptanedioate-D-alanine + H2O → D-Alanine + L-alanine-D-glutamate-meso-2,6-diaminoheptanedioate in the cytoplasm. Tetrapeptide L,D-carboxypeptidase, encoded by fig|222.276.peg.856. MetaNetX MNXR95049.
- UDP-N-acetylmuramate + ATP + L-alanine-D-glutamate-meso-2,6-diaminoheptanedioate-D-alanine → H+ + ADP + Phosphate + UDP-N-acetylmuramoyl-L-alanyl-D-gamma-glutamyl-meso-2,6-diaminopimelate-D-alanine in the cytoplasm. UDP-N-acetylmuramate:L-alanyl-gamma-D-glutamyl-meso-diaminopimelate-D-alanine ligase, encoded by fig|222.276.peg.3372. MetaNetX MNXR143441.
- UDP-N-acetylmuramoyl-L-alanyl-D-gamma-glutamyl-meso-2,6-diaminopimelate-D-alanine + H2O → UDP-N-acetylmuramoyl-L-alanyl-D-gamma-glutamyl-meso-2,6-diaminopimelate + D-Alanine in the cytoplasm. UDP-N-acetylmuramoyl-L-alanyl-D-gamma-glutamyl-meso-2,6-diaminopimelate-D-alanine L,D-carboxypeptidase, encoded by fig|222.276.peg.856. MetaNetX MNXR105116.
- N-Acetyl-D-glucosamine(anhydrous)N-Acetylmuramyl-tetrapeptide + H2O → L-alanine-D-glutamate-meso-2,6-diaminoheptanedioate-D-alanine + N-Acetyl-D-glucosamine(anhydrous)N-Acetylmuramic acid in the cytoplasm. N-Acetyl-D-glucosamine(anhydrous)N-Acetylmuramyl-tetrapeptide amidase, encoded by fig|222.276.peg.4595. MetaNetX MNXR95546.
- H2O + N-Acetyl-D-glucosamine(anhydrous)N-Acetylmuramyl-tetrapeptide → L-alanine-D-glutamate-meso-2,6-diaminoheptanedioate-D-alanine + N-Acetyl-D-glucosamine(anhydrous)N-Acetylmuramic acid in the periplasm. N-Acetyl-D-glucosamine(anhydrous)N-Acetylmuramyl-tetrapeptide amidase (periplasm), encoded by fig|222.276.peg.3057 or fig|222.276.peg.2680 or fig|222.276.peg.4266. MetaNetX MNXR95546.
- H2O + L-alanine-D-glutamate-meso-2,6-diaminoheptanedioate-D-alanine → L-alanine-D-glutamate-meso-2,6-diaminoheptanedioate + D-Alanine in the periplasm. Tetrapeptide L,D-carboxypeptidase (periplasm), encoded by fig|222.276.peg.2643. MetaNetX MNXR95049.
- L-alanine-D-glutamate-meso-2,6-diaminoheptanedioate [periplasm] + ATP [cytoplasm] + H2O [cytoplasm] → H+ [cytoplasm] + ADP [cytoplasm] + Phosphate [cytoplasm] + L-alanine-D-glutamate-meso-2,6-diaminoheptanedioate [cytoplasm]. Tripeptide (LalaDgluMdap) transport via ABC system (periplasm), encoded by (fig|222.276.peg.1577 and fig|222.276.peg.1578) or fig|222.276.peg.5466 or (fig|222.276.peg.1579 and fig|222.276.peg.1112 and fig|222.276.peg.1906). MetaNetX MNXR94970.
- H+ [periplasm] + N-Acetyl-D-glucosamine(anhydrous)N-Acetylmuramic acid [periplasm] → H+ [cytoplasm] + N-Acetyl-D-glucosamine(anhydrous)N-Acetylmuramic acid [cytoplasm]. GlcNAc-anhMurNAc transport in via proton symport (periplasm), encoded by fig|222.276.peg.3512. MetaNetX MNXR95555.
- H2O + N-Acetyl-D-glucosamine(anhydrous)N-Acetylmuramyl-tetrapeptide → N-Acetyl-D-glucosamine(anhydrous)N-Acetylmuramyl-tripeptide + D-Alanine in the periplasm. N-Acetyl-D-glucosamine(anhydrous)N-Acetylmuramyl-tetrapeptide L,D-carboxypeptidase (periplasmic), encoded by fig|222.276.peg.2643. MetaNetX MNXR95547.
- H+ [periplasm] + N-Acetyl-D-glucosamine(anhydrous)N-Acetylmuramyl-tripeptide [periplasm] → H+ [cytoplasm] + N-Acetyl-D-glucosamine(anhydrous)N-Acetylmuramyl-tripeptide [cytoplasm]. GlcNAc-anhMurNAc tripeptide transport in via proton symport (periplasm), encoded by fig|222.276.peg.3512. MetaNetX MNXR95545.
- H2O + N-Acetyl-D-glucosamine(anhydrous)N-Acetylmuramyl-tripeptide → L-alanine-D-glutamate-meso-2,6-diaminoheptanedioate + N-Acetyl-D-glucosamine(anhydrous)N-Acetylmuramic acid in the periplasm. N-Acetyl-D-glucosamine(anhydrous)N-Acetylmuramyl-tripeptide amidase (periplasm), encoded by fig|222.276.peg.3057 or fig|222.276.peg.2680 or fig|222.276.peg.4266. MetaNetX MNXR95543.
- H2O + Two disacharide linked murein units, tetrapeptide corsslinked tetrapeptide (A2pm->D-ala) (middle of chain) → Two linked disacharide tetrapeptide murein units (uncrosslinked, middle of chain) in the periplasm. Murein D,D-endopeptidase (murein4px4p) (periplasm), encoded by fig|222.276.peg.2643 or fig|222.276.peg.929 or fig|222.276.peg.5236 or fig|222.276.peg.3324. MetaNetX MNXR143210.
- Two linked disacharide tetrapeptide murein units (uncrosslinked, middle of chain) → 2 N-Acetyl-D-glucosamine(anhydrous)N-Acetylmuramyl-tetrapeptide in the periplasm. Murein lytic transglycosylase (murein4p4p) (periplasm), encoded by fig|222.276.peg.3243 or fig|222.276.peg.1439 or fig|222.276.peg.2503 or fig|222.276.peg.3397. MetaNetX MNXR143245.
- Two disacharide linked murein units, tripeptide crosslinked tetrapeptide (A2pm->D-ala) (middle of chain) + H2O → Two linked disacharide tetrapeptide and tripeptide murein units (uncrosslinked, middle of chain) in the periplasm. Murein D,D-endopeptidase (murein3px4p) (periplasm), encoded by fig|222.276.peg.2643 or fig|222.276.peg.929 or fig|222.276.peg.5236 or fig|222.276.peg.3324. MetaNetX MNXR101435.
- Two linked disacharide tetrapeptide and tripeptide murein units (uncrosslinked, middle of chain) → N-Acetyl-D-glucosamine(anhydrous)N-Acetylmuramyl-tetrapeptide + N-Acetyl-D-glucosamine(anhydrous)N-Acetylmuramyl-tripeptide in the periplasm. Murein lytic transglycosylase (murein4p3p) (periplasm), encoded by fig|222.276.peg.3243 or fig|222.276.peg.1439 or fig|222.276.peg.2503 or fig|222.276.peg.3397. MetaNetX MNXR143246.
- H2O + Two disacharide linked murein units, tripeptide crosslinked tripeptide (A2pm->A2pm) (middle of chain) → Two linked disacharide tripeptide murein units (uncrosslinked, middle of chain) in the periplasm. Murein L,D-endopeptidase (murein3px3p) (periplasm), encoded by fig|222.276.peg.929 or fig|222.276.peg.2643. MetaNetX MNXR143242.
- Two linked disacharide tripeptide murein units (uncrosslinked, middle of chain) → 2 N-Acetyl-D-glucosamine(anhydrous)N-Acetylmuramyl-tripeptide in the periplasm. Murein lytic transglycosylase (murein3p3p) (periplasm), encoded by fig|222.276.peg.3243 or fig|222.276.peg.1439 or fig|222.276.peg.2503 or fig|222.276.peg.3397. MetaNetX MNXR143247.